Other Amino Acid Metabolism in Mycobacterium tuberculosis H37Rv
Subsystem of iNJ661m_SBML_xml (wbryant/incognito), a genome-scale metabolic model of Mycobacterium tuberculosis H37Rv. It holds 24 reactions and 15 genes.

1. acetylornithine deacetylase (ACODA), EC 3.5.1.14, 3.5.1.16
   N2-Acetyl-L-ornithine + H2O => Acetate + Ornithine  (cytoplasm)

2. amidase (AMID4), EC 3.5.1.4
   acetamide + H2O => Acetate + Ammonium  (cytoplasm)
   Genes: amiA2

3. choline dehydrogenase (CHOLD), EC 1.1.1, 1.1.1.1
   Choline + Nicotinamide-adenine-dinucleotide => Betaine-aldehyde + H + Nicotinamide-adenine-dinucleotide-reduced  (cytoplasm)

4. betaine aldehyde dehydrogenase (BETALDHx), EC 1.2.1.8
   Betaine-aldehyde + H2O + Nicotinamide-adenine-dinucleotide => Glycine-betaine + 2 H + Nicotinamide-adenine-dinucleotide-reduced  (cytoplasm)

5. D Alanine Oxidase (DALAOX), EC 1.4.3.19, 1.4.3.3
   D-Alanine + H2O + O2 => Hydrogen-peroxide + Ammonium + Pyruvate  (cytoplasm)
   Genes: aao

6. formate dehydrogenase (FDH), EC 1.2.1.2
   Formate + Nicotinamide-adenine-dinucleotide => CO2 + Nicotinamide-adenine-dinucleotide-reduced  (cytoplasm)
   Genes: fdhD and fdhF

7. homoserine O succinyltransferase (HSST), EC 2.3.1.46
   L-Homoserine + Succinyl-CoA => Coenzyme-A + O-Succinyl-L-homoserine  (cytoplasm)

8. L methionine S oxide reductase (METSOXR1), EC 1.8.4.13, 1.8.4.14
   L-Methionine-Sulfoxide + Reduced-thioredoxin => H2O + L-Methionine + Oxidized-thioredoxin  (cytoplasm)
   Genes: msrA

9. Phosphoadenosine phosphosulfate reductase (PAPR)
   3-Phosphoadenylyl-sulfate + Reduced-thioredoxin <=> 2 H + Adenosine-3-5-bisphosphate + Sulfite + Oxidized-thioredoxin  (cytoplasm)
   Genes: cysH

10. 3 5 bisphosphate nucleotidase (BPNT), EC 3.1.3.7, 3.1.3.97
   H2O + Adenosine-3-5-bisphosphate => AMP + Phosphate  (cytoplasm)

11. sulfite reductase NADPH2 (SULR), EC 1.8.1.2
   3 H2O + Hydrogen-sulfide + 3 Nicotinamide-adenine-dinucleotide-phosphate <=> 5 H + 3 Nicotinamide-adenine-dinucleotide-phosphate-reduced + Sulfite  (cytoplasm)

12. L methionine R sulfoxide reductase (METSOXR2), EC 1.8.4.14
   L-methionine-R-sulfoxide + Reduced-thioredoxin => H2O + L-Methionine + Oxidized-thioredoxin  (cytoplasm)
   Genes: msrB

13. NH4OH dissociation (NH4OHDs)
   H + Ammonium-hydroxide <=> H2O + Ammonium  (cytoplasm)

14. phosphoglucosamine mutase (PGAMT), EC 5.4.2.10
   D-Glucosamine-1-phosphate <=> D-Glucosamine-6-phosphate  (cytoplasm)

15. phenylalanine transaminase (PHETA1), EC 2.6.1.1, 2.6.1.5, 2.6.1.57
   2-Oxoglutarate + L-Phenylalanine <=> L-Glutamate + Phenylpyruvate  (cytoplasm)

16. tryptophan transaminase (TRPTA), EC 2.6.1.27
   2-Oxoglutarate + L-Tryptophan <=> L-Glutamate + Indolepyruvate  (cytoplasm)

17. tyrosine transaminase (TYRTA), EC 2.6.1.1, 2.6.1.5, 2.6.1.57
   2-Oxoglutarate + L-Tyrosine <=> 3-4-Hydroxyphenyl-pyruvate + L-Glutamate  (cytoplasm)

18. Sulfate adenyltransferase (SADT2), EC 2.7.7.4
   ATP + GTP + H2O + Sulfate => Adenosine-5-phosphosulfate + GDP + Phosphate + Diphosphate  (cytoplasm)
   Genes: cysD and Rv1286

19. selenocysteine lyase (SELCYSLY)
   Dithiothreitol + Selenocysteine => L-Alanine + Oxidized-dithiothreitol + H + Selenide  (cytoplasm)
   Genes: csd

20. L alanine dehydrogenase (ALAD_L), EC 1.4.1.1
   L-Alanine + H2O + Nicotinamide-adenine-dinucleotide => H + Nicotinamide-adenine-dinucleotide-reduced + Ammonium + Pyruvate  (cytoplasm)
   Genes: ald

21. g glutamyltransferase (GTMLT), EC 2.3.2.2
   L-Alanine + Reduced-glutathione => Cys-Gly + 5-L-Glutamyl-L-alanine  (cytoplasm)
   Genes: ggtA and ggtB

22. alanyl aminopeptidase cys gly (AMPTASECG), EC 3.4.11.1, 3.4.11.2, 3.4.11.23
   Cys-Gly + H2O => L-Cysteine + Glycine  (cytoplasm)
   Genes: pepN

23. 2 succinyl 6 hydroxy 2 4 cyclohexadiene 1 carboxylate synthase (SHCHCS2)
   Isochorismate + Succinate-semialdehyde-thiamin-diphosphate-anion => 2-Succinyl-6-hydroxy-2-4-cyclohexadiene-1-carboxylate + Pyruvate + Thiamine-diphosphate  (cytoplasm)
   Genes: menD

24. L  tartrate dehydratase (TARTD), EC 4.2.1.32
   L-tartrate => H2O + Oxaloacetate  (cytoplasm)